E. coli iJR904 (bioasp/meneco-pp): Glycerophospholipid metabolism (part 2 of 2)
Organism: an organism or community that the file does not name
181 reactions.
The model file names no subsystems; reactions are grouped by the subsystem or pathway that their identifiers have in BiGG, VMH, KEGG or MetaCyc, so a group may be only a fragment of its pathway.

reaction | equation | compartment | EC | gene rule | PMID
PAPA180pp: Phosphatidate phosphatase (periplasmic, n-C18:0) | H2O + 1,2-dioctadecanoyl-sn-glycerol 3-phosphate => Phosphate + 1,2-Diacyl-sn-glycerol (dioctadecanoyl, n-C18:0) | periplasm | - | - | -
PLIPA1A180pp: Phospholipase A1 (phosphatidate, n-C18:0) (periplasm) | H2O + 1,2-dioctadecanoyl-sn-glycerol 3-phosphate => 2-octadecanoyl-sn-glycerol 3-phosphate + Octadecanoate (n-C18:0) | periplasm | 3.1.1.32 | - | -
PLIPA1G180pp: Phospholipase A1 (phosphatidylglycerol, n-C18:0) (periplasm) | H2O + Phosphatidylglycerol (dioctadecanoyl, n-C18:0) => 2-Acyl-sn-glycero-3-phosphoglycerol (n-C18:0) + Octadecanoate (n-C18:0) + H+ | periplasm | - | - | -
PLIPA2G180pp: Phospholipase A2 (phosphatidylglycerol, n-C18:0) (periplasm) | H2O + Phosphatidylglycerol (dioctadecanoyl, n-C18:0) => 1-Acyl-sn-glycero-3-phosphoglycerol (n-C18:0) + Octadecanoate (n-C18:0) + H+ | periplasm | - | - | -
LPLIPAL1G180pp: Lysophospholipase L1 (2-acylglycerophosphoglycerol, n-C18:0) (periplasm) | 1-Acyl-sn-glycero-3-phosphoglycerol (n-C18:0) + H2O => Octadecanoate (n-C18:0) + H+ + Glycerophosphoglycerol | periplasm | - | - | -
CLPNH160pp: Cardiolipin hydrolase (periplasm, n-C16:0) | Cardiolipin (tetrahexadecanoyl, n-C16:0) + H2O => Phosphatidylglycerol (dihexadecanoyl, n-C16:0) + 1,2-dihexadecanoyl-sn-glycerol 3-phosphate + H+ | periplasm | - | - | -
PAPA160pp: Phosphatidate phosphatase (periplasmic, n-C16:0) | H2O + 1,2-dihexadecanoyl-sn-glycerol 3-phosphate => Phosphate + 1,2-Diacyl-sn-glycerol (dihexadecanoyl, n-C16:0) | periplasm | 3.1.3.4 | - | -
PLIPA1A160pp: Phospholipase A1 (phosphatidate, n-C16:0) (periplasm) | H2O + 1,2-dihexadecanoyl-sn-glycerol 3-phosphate => 2-hexadecanoyl-sn-glycerol 3-phosphate + Hexadecanoate (n-C16:0) | periplasm | 3.1.1.32 | - | -
PLIPA2A160pp: Phospholipase A2 (phosphatidate, n-C16:0) (periplasm) | H2O + 1,2-dihexadecanoyl-sn-glycerol 3-phosphate => 1-hexadecanoyl-sn-glycerol 3-phosphate + Hexadecanoate (n-C16:0) + H+ | periplasm | 3.1.1.4 | - | -
LPLIPAL1A160pp: Lysophospholipase L1 (2-acylglycerophosphotidate, n-C16:0) (periplasm) | 1-hexadecanoyl-sn-glycerol 3-phosphate + H2O => Hexadecanoate (n-C16:0) + Glycerol 3-phosphate + H+ | periplasm | 3.1.1.5 | - | -
PLIPA1G160pp: Phospholipase A1 (phosphatidylglycerol, n-C16:0) (periplasm) | H2O + Phosphatidylglycerol (dihexadecanoyl, n-C16:0) => Hexadecanoate (n-C16:0) + 2-Acyl-sn-glycero-3-phosphoglycerol (n-C16:0) + H+ | periplasm | - | - | -
PLIPA2G160pp: Phospholipase A2 (phosphatidylglycerol, n-C16:0) (periplasm) | H2O + Phosphatidylglycerol (dihexadecanoyl, n-C16:0) => Hexadecanoate (n-C16:0) + 1-Acyl-sn-glycero-3-phosphoglycerol (n-C16:0) + H+ | periplasm | - | - | -
LPLIPAL1G160pp: Lysophospholipase L1 (2-acylglycerophosphoglycerol, n-C16:0) (periplasm) | 1-Acyl-sn-glycero-3-phosphoglycerol (n-C16:0) + H2O => Hexadecanoate (n-C16:0) + H+ + Glycerophosphoglycerol | periplasm | - | - | -
CLPNH181pp: Cardiolipin hydrolase (periplasm, n-C18:1) | Cardiolipin (tetraoctadec-11-enoyl, n-C18:1) + H2O => Phosphatidylglycerol (dioctadec-11-enoyl, n-C18:1) + 1,2-dioctadec-11-enoyl-sn-glycerol 3-phosphate + H+ | periplasm | - | - | -
PAPA181pp: Phosphatidate phosphatase (periplasmic, n-C18:1) | H2O + 1,2-dioctadec-11-enoyl-sn-glycerol 3-phosphate => Phosphate + 1,2-Diacyl-sn-glycerol (dioctadec-11-enoyl, n-C18:1) | periplasm | - | - | -
PLIPA2A181pp: Phospholipase A2 (phosphatidate, n-C18:1) (periplasm) | H2O + 1,2-dioctadec-11-enoyl-sn-glycerol 3-phosphate => Octadecenoate (n-C18:1) + 1-octadec-11-enoyl-sn-glycerol 3-phosphate + H+ | periplasm | - | - | -
LPLIPAL1A181pp: Lysophospholipase L1 (2-acylglycerophosphotidate, n-C18:1) (periplasm) | 1-octadec-11-enoyl-sn-glycerol 3-phosphate + H2O => Octadecenoate (n-C18:1) + Glycerol 3-phosphate + H+ | periplasm | - | - | -
PLIPA1G181pp: Phospholipase A1 (phosphatidylglycerol, n-C18:1) (periplasm) | H2O + Phosphatidylglycerol (dioctadec-11-enoyl, n-C18:1) => Octadecenoate (n-C18:1) + H+ + 2-Acyl-sn-glycero-3-phosphoglycerol (n-C18:1) | periplasm | - | - | -
PLIPA2G181pp: Phospholipase A2 (phosphatidylglycerol, n-C18:1) (periplasm) | H2O + Phosphatidylglycerol (dioctadec-11-enoyl, n-C18:1) => Octadecenoate (n-C18:1) + H+ + 1-Acyl-sn-glycero-3-phosphoglycerol (n-C18:1) | periplasm | - | - | -
LPLIPAL1G181pp: Lysophospholipase L1 (2-acylglycerophosphoglycerol, n-C18:1) (periplasm) | 1-Acyl-sn-glycero-3-phosphoglycerol (n-C18:1) + H2O => Octadecenoate (n-C18:1) + H+ + Glycerophosphoglycerol | periplasm | - | - | -
DAGK120: Diacylglycerol kinase (n-C12:0) | 1,2-Diacyl-sn-glycerol (didodecanoyl, n-C12:0) + ATP C10H12N5O13P3 => ADP C10H12N5O10P2 + H+ + 1,2-didodecanoyl-sn-glycerol 3-phosphate | cytosol | - | - | -
DAGK181: Diacylglycerol kinase (n-C18:1) | 1,2-Diacyl-sn-glycerol (dioctadec-11-enoyl, n-C18:1) + ATP C10H12N5O13P3 => 1,2-dioctadec-11-enoyl-sn-glycerol 3-phosphate + ADP C10H12N5O10P2 + H+ | cytosol | - | - | -
GPDDA5pp: Glycerophosphodiester phosphodiesterase (Glycerophosphoinositol) | Sn-Glycero-3-phospho-1-inositol + H2O => Glycerol 3-phosphate + Myo-Inositol + H+ | periplasm | 3.1.4.44 | - | -
LPLIPAL1A161pp: Lysophospholipase L1 (2-acylglycerophosphotidate, n-C16:1) (periplasm) | 1-hexadec-9-enoyl-sn-glycerol 3-phosphate + H2O => Glycerol 3-phosphate + Hexadecenoate (n-C16:1) + H+ | periplasm | - | - | -
LPLIPAL1A180pp: Lysophospholipase L1 (2-acylglycerophosphotidate, n-C18:0) (periplasm) | 1-octadecanoyl-sn-glycerol 3-phosphate + H2O => Glycerol 3-phosphate + Octadecanoate (n-C18:0) + H+ | periplasm | 3.1.1.5 | - | -
LPLIPAL1E140pp: Lysophospholipase L1 (2-acylglycerophosphoethanolamine, n-C14:0) (periplasm) | 1-Acyl-sn-glycero-3-phosphoethanolamine (n-C14:0) + H2O => Tetradecanoate (n-C14:0) + H+ + Sn-Glycero-3-phosphoethanolamine | periplasm | - | - | -
GPDDA2pp: Glycerophosphodiester phosphodiesterase (Glycerophosphoethanolamine) | Sn-Glycero-3-phosphoethanolamine + H2O => Ethanolamine + Glycerol 3-phosphate + H+ | periplasm | 3.1.4.2, 3.1.4.46 | - | -
LPLIPAL1G120pp: Lysophospholipase L1 (2-acylglycerophosphoglycerol, n-C12:0) (periplasm) | 1-Acyl-sn-glycero-3-phosphoglycerol (n-C12:0) + H2O => Dodecanoate (n-C12:0) + H+ + Glycerophosphoglycerol | periplasm | - | - | -
LPLIPAL2A120: Lysophospholipase L2 (2-acylglycerophosphotidate, n-C12:0) | 2-dodecanoyl-sn-glycerol 3-phosphate + H2O => Dodecanoate (n-C12:0) + 2 H+ + Glycerol 3-phosphate | cytosol | 3.1.1.5 | - | -
2AGPGAT120: 2-acyl-glycerophospho-glycerol acyltransferase (n-C12:0) | 2-Acyl-sn-glycero-3-phosphoglycerol (n-C12:0) + ATP C10H12N5O13P3 + Dodecanoate (n-C12:0) => Phosphatidylglycerol (didodecanoyl, n-C12:0) + Diphosphate + AMP C10H12N5O7P | cytosol | - | - | -
LPLIPAL2ATE120: Lysophospholipase L2 (acyltransferase, 2-acyl-glycerophosphoethanolamine, n-C12:0) | 2-Acyl-sn-glycero-3-phosphoethanolamine (n-C12:0) + Phosphatidylglycerol (didodecanoyl, n-C12:0) => Sn-Glycero-3-phosphoethanolamine + Acyl phosphatidylglycerol (n-C12:0) | cytosol | - | - | -
LPLIPAL2ATG120: Lysophospholipase L2 (acyltransferase, 2-acyl-glycerophosphoglycerol, n-C12:0) | 2-Acyl-sn-glycero-3-phosphoglycerol (n-C12:0) + Phosphatidylglycerol (didodecanoyl, n-C12:0) => Glycerophosphoglycerol + Acyl phosphatidylglycerol (n-C12:0) | cytosol | - | - | -
LPLIPAL2A140: Lysophospholipase L2 (2-acylglycerophosphotidate, n-C14:0) | 2-tetradecanoyl-sn-glycerol 3-phosphate + H2O => 2 H+ + Tetradecanoate (n-C14:0) + Glycerol 3-phosphate | cytosol | 3.1.1.5 | - | -
LPLIPAL2A141: Lysophospholipase L2 (2-acylglycerophosphotidate, n-C14:1) | 2-tetradec-7-enoyl-sn-glycerol 3-phosphate + H2O => 2 H+ + Tetradecenoate (n-C14:1) + Glycerol 3-phosphate | cytosol | 3.1.1.5 | - | -
LPLIPAL2A160: Lysophospholipase L2 (2-acylglycerophosphotidate, n-C16:0) | 2-hexadecanoyl-sn-glycerol 3-phosphate + H2O => 2 H+ + Hexadecanoate (n-C16:0) + Glycerol 3-phosphate | cytosol | 3.1.1.5 | - | -
2AGPEAT160: 2-acyl-glycerophospho-ethanolamine acyltransferase (n-C16:0) | 2-Acyl-sn-glycero-3-phosphoethanolamine (n-C16:0) + ATP C10H12N5O13P3 + Hexadecanoate (n-C16:0) => Phosphatidylethanolamine (dihexadecanoyl, n-C16:0) + Diphosphate + AMP C10H12N5O7P | cytosol | 2.3.1.40 | - | -
2AGPGAT160: 2-acyl-glycerophospho-glycerol acyltransferase (n-C16:0) | 2-Acyl-sn-glycero-3-phosphoglycerol (n-C16:0) + ATP C10H12N5O13P3 + Hexadecanoate (n-C16:0) => Phosphatidylglycerol (dihexadecanoyl, n-C16:0) + Diphosphate + AMP C10H12N5O7P | cytosol | - | - | -
LPLIPAL2ATE160: Lysophospholipase L2 (acyltransferase, 2-acyl-glycerophosphoethanolamine, n-C16:0) | 2-Acyl-sn-glycero-3-phosphoethanolamine (n-C16:0) + Phosphatidylglycerol (dihexadecanoyl, n-C16:0) => Sn-Glycero-3-phosphoethanolamine + Acyl phosphatidylglycerol (n-C16:0) | cytosol | - | - | -
LPLIPAL2A161: Lysophospholipase L2 (2-acylglycerophosphotidate, n-C16:1) | 2-hexadec-9-enoyl-sn-glycerol 3-phosphate + H2O => 2 H+ + Hexadecenoate (n-C16:1) + Glycerol 3-phosphate | cytosol | - | - | -
LPLIPAL2A180: Lysophospholipase L2 (2-acylglycerophosphotidate, n-C18:0) | 2-octadecanoyl-sn-glycerol 3-phosphate + H2O => 2 H+ + Octadecanoate (n-C18:0) + Glycerol 3-phosphate | cytosol | 3.1.1.5 | - | -
2AGPGAT180: 2-acyl-glycerophospho-glycerol acyltransferase (n-C18:0) | 2-Acyl-sn-glycero-3-phosphoglycerol (n-C18:0) + ATP C10H12N5O13P3 + Octadecanoate (n-C18:0) => Phosphatidylglycerol (dioctadecanoyl, n-C18:0) + Diphosphate + AMP C10H12N5O7P | cytosol | - | - | -
LPLIPAL2ATE180: Lysophospholipase L2 (acyltransferase, 2-acyl-glycerophosphoethanolamine, n-C18:0) | 2-Acyl-sn-glycero-3-phosphoethanolamine (n-C18:0) + Phosphatidylglycerol (dioctadecanoyl, n-C18:0) => Sn-Glycero-3-phosphoethanolamine + Acyl phosphatidylglycerol (n-C18:0) | cytosol | - | - | -
LPLIPAL2ATG180: Lysophospholipase L2 (acyltransferase, 2-acyl-glycerophosphoglycerol, n-C18:0) | 2-Acyl-sn-glycero-3-phosphoglycerol (n-C18:0) + Phosphatidylglycerol (dioctadecanoyl, n-C18:0) => Glycerophosphoglycerol + Acyl phosphatidylglycerol (n-C18:0) | cytosol | - | - | -
LPLIPAL2A181: Lysophospholipase L2 (2-acylglycerophosphotidate, n-C18:1) | 2-octadec-11-enoyl-sn-glycerol 3-phosphate + H2O => 2 H+ + Octadecenoate (n-C18:1) + Glycerol 3-phosphate | cytosol | - | - | -
LPLIPAL2E120: Lysophospholipase L2 (2-acylglycerophosphoethanolamine, n-C12:0) | 2-Acyl-sn-glycero-3-phosphoethanolamine (n-C12:0) + H2O => Sn-Glycero-3-phosphoethanolamine + Dodecanoate (n-C12:0) + H+ | cytosol | - | - | -
LPLIPAL2E140: Lysophospholipase L2 (2-acylglycerophosphoethanolamine, n-C14:0) | 2-Acyl-sn-glycero-3-phosphoethanolamine (n-C14:0) + H2O => Sn-Glycero-3-phosphoethanolamine + H+ + Tetradecanoate (n-C14:0) | cytosol | - | - | -
LPLIPAL2E160: Lysophospholipase L2 (2-acylglycerophosphoethanolamine, n-C16:0) | 2-Acyl-sn-glycero-3-phosphoethanolamine (n-C16:0) + H2O => Sn-Glycero-3-phosphoethanolamine + H+ + Hexadecanoate (n-C16:0) | cytosol | 3.1.1.5 | - | -
LPLIPAL2E161: Lysophospholipase L2 (2-acylglycerophosphoethanolamine, n-C16:1) | 2-Acyl-sn-glycero-3-phosphoethanolamine (n-C16:1) + H2O => Sn-Glycero-3-phosphoethanolamine + H+ + Hexadecenoate (n-C16:1) | cytosol | - | - | -
LPLIPAL2G140: Lysophospholipase L2 (2-acylglycerophosphoglycerol, n-C14:0) | 2-Acyl-sn-glycero-3-phosphoglycerol (n-C14:0) + H2O => H+ + Glycerophosphoglycerol + Tetradecanoate (n-C14:0) | cytosol | - | - | -
LPLIPAL2G141: Lysophospholipase L2 (2-acylglycerophosphoglycerol, n-C14:1) | 2-Acyl-sn-glycero-3-phosphoglycerol (n-C14:1) + H2O => H+ + Glycerophosphoglycerol + Tetradecenoate (n-C14:1) | cytosol | - | - | -
LPLIPAL2G160: Lysophospholipase L2 (2-acylglycerophosphoglycerol, n-C16:0) | 2-Acyl-sn-glycero-3-phosphoglycerol (n-C16:0) + H2O => H+ + Glycerophosphoglycerol + Hexadecanoate (n-C16:0) | cytosol | - | - | -
LPLIPAL2G161: Lysophospholipase L2 (2-acylglycerophosphoglycerol, n-C16:1) | 2-Acyl-sn-glycero-3-phosphoglycerol (n-C16:1) + H2O => H+ + Hexadecenoate (n-C16:1) + Glycerophosphoglycerol | cytosol | - | - | -
LPLIPAL2G180: Lysophospholipase L2 (2-acylglycerophosphoglycerol, n-C18:0) | 2-Acyl-sn-glycero-3-phosphoglycerol (n-C18:0) + H2O => H+ + Octadecanoate (n-C18:0) + Glycerophosphoglycerol | cytosol | - | - | -
PGPP120: Phosphatidylglycerol phosphate phosphatase (n-C14:0) | H2O + Phosphatidylglycerophosphate (didodecanoyl, n-C12:0) => Phosphatidylglycerol (didodecanoyl, n-C12:0) + Phosphate | cytosol | 3.1.3.27 | - | -
PGPP120pp: Phosphatidylglycerol phosphate phosphatase (periplasm, n-C14:0) | H2O + Phosphatidylglycerophosphate (didodecanoyl, n-C12:0) => Phosphatidylglycerol (didodecanoyl, n-C12:0) + Phosphate | periplasm | 3.1.3.27 | - | -
PGPP140pp: Phosphatidylglycerol phosphate phosphatase (periplasm, n-C14:0) | H2O + Phosphatidylglycerophosphate (ditetradecanoyl, n-C14:0) => Phosphatidylglycerol (ditetradecanoyl, n-C14:0) + Phosphate | periplasm | - | - | -
PGPP141pp: Phosphatidylglycerol phosphate phosphatase (periplasm, n-C14:1) | H2O + Phosphatidylglycerophosphate (ditetradec-7-enoyl, n-C14:1) => Phosphatidylglycerol (ditetradec-7-enoyl, n-C14:1) + Phosphate | periplasm | - | - | -
PGPP160: Phosphatidylglycerol phosphate phosphatase (n-C16:0) | H2O + Phosphatidylglycerophosphate (dihexadecanoyl, n-C16:0) => Phosphatidylglycerol (dihexadecanoyl, n-C16:0) + Phosphate | cytosol | 3.1.3.27 | - | -
PGPP161pp: Phosphatidylglycerol phosphate phosphatase (periplasm, n-C16:1) | H2O + Phosphatidylglycerophosphate (dihexadec-9-enoyl, n-C16:1) => Phosphatidylglycerol (dihexadec-9-enoyl, n-C16:1) + Phosphate | periplasm | 3.1.3.27 | - | -
PGPP180: Phosphatidylglycerol phosphate phosphatase (n-C18:0) | H2O + Phosphatidylglycerophosphate (dioctadecanoyl, n-C18:0) => Phosphatidylglycerol (dioctadecanoyl, n-C18:0) + Phosphate | cytosol | 3.1.3.27 | - | -
PGPP180pp: Phosphatidylglycerol phosphate phosphatase (periplasm, n-C18:0) | H2O + Phosphatidylglycerophosphate (dioctadecanoyl, n-C18:0) => Phosphate + Phosphatidylglycerol (dioctadecanoyl, n-C18:0) | periplasm | 3.1.3.27 | - | -
PLIPA1E120pp: Phospholipase A1 (phosphatidylethanolamine, n-C12:0) (periplasm) | H2O + Phosphatidylethanolamine (didodecanoyl, n-C12:0) => Dodecanoate (n-C12:0) + 2-Acyl-sn-glycero-3-phosphoethanolamine (n-C12:0) + H+ | periplasm | - | - | -
PLIPA1E140pp: Phospholipase A1 (phosphatidylethanolamine, n-C14:0) (periplasm) | H2O + Phosphatidylethanolamine (ditetradecanoyl, n-C14:0) => Tetradecanoate (n-C14:0) + 2-Acyl-sn-glycero-3-phosphoethanolamine (n-C14:0) + H+ | periplasm | - | - | -
PLIPA1E141pp: Phospholipase A1 (phosphatidylethanolamine, n-C14:1) (periplasm) | H2O + Phosphatidylethanolamine (ditetradec-7-enoyl, n-C14:1) => Tetradecenoate (n-C14:1) + 2-Acyl-sn-glycero-3-phosphoethanolamine (n-C14:1) + H+ | periplasm | - | - | -
PLIPA1E160pp: Phospholipase A1 (phosphatidylethanolamine, n-C16:0) (periplasm) | H2O + Phosphatidylethanolamine (dihexadecanoyl, n-C16:0) => 2-Acyl-sn-glycero-3-phosphoethanolamine (n-C16:0) + Hexadecanoate (n-C16:0) + H+ | periplasm | 3.1.1.32 | - | -
PLIPA1E161pp: Phospholipase A1 (phosphatidylethanolamine, n-C16:1) (periplasm) | H2O + Phosphatidylethanolamine (dihexadec-9enoyl, n-C16:1) => 2-Acyl-sn-glycero-3-phosphoethanolamine (n-C16:1) + Hexadecenoate (n-C16:1) + H+ | periplasm | - | - | -
PLIPA1E180pp: Phospholipase A1 (phosphatidylethanolamine, n-C18:0) (periplasm) | H2O + Phosphatidylethanolamine (dioctadecanoyl, n-C18:0) => 2-Acyl-sn-glycero-3-phosphoethanolamine (n-C18:0) + Octadecanoate (n-C18:0) + H+ | periplasm | 3.1.1.32 | - | -
PLIPA2E120pp: Phospholipase A2 (phosphatidylethanolamine, n-C12:0) (periplasm) | H2O + Phosphatidylethanolamine (didodecanoyl, n-C12:0) => Dodecanoate (n-C12:0) + 1-Acyl-sn-glycero-3-phosphoethanolamine (n-C12:0) + H+ | periplasm | - | - | -
LPLIPAL1E120pp: Lysophospholipase L1 (2-acylglycerophosphoethanolamine, n-C12:0) (periplasm) | 1-Acyl-sn-glycero-3-phosphoethanolamine (n-C12:0) + H2O => Dodecanoate (n-C12:0) + H+ + Sn-Glycero-3-phosphoethanolamine | periplasm | - | - | -
PLIPA2E141pp: Phospholipase A2 (phosphatidylethanolamine, n-C14:1) (periplasm) | H2O + Phosphatidylethanolamine (ditetradec-7-enoyl, n-C14:1) => 1-Acyl-sn-glycero-3-phosphoethanolamine (n-C14:1) + Tetradecenoate (n-C14:1) + H+ | periplasm | - | - | -
LPLIPAL1E141pp: Lysophospholipase L1 (2-acylglycerophosphoethanolamine, n-C14:1) (periplasm) | 1-Acyl-sn-glycero-3-phosphoethanolamine (n-C14:1) + H2O => Tetradecenoate (n-C14:1) + H+ + Sn-Glycero-3-phosphoethanolamine | periplasm | - | - | -
PLIPA2E160pp: Phospholipase A2 (phosphatidylethanolamine, n-C16:0) (periplasm) | H2O + Phosphatidylethanolamine (dihexadecanoyl, n-C16:0) => Hexadecanoate (n-C16:0) + 1-Acyl-sn-glycero-3-phosphoethanolamine (n-C16:0) + H+ | periplasm | - | - | -
PLIPA2E161pp: Phospholipase A2 (phosphatidylethanolamine, n-C16:1) (periplasm) | H2O + Phosphatidylethanolamine (dihexadec-9enoyl, n-C16:1) => 1-Acyl-sn-glycero-3-phosphoethanolamine (n-C16:1) + Hexadecenoate (n-C16:1) + H+ | periplasm | - | - | -
LPLIPAL1E161pp: Lysophospholipase L1 (2-acylglycerophosphoethanolamine, n-C16:1) (periplasm) | 1-Acyl-sn-glycero-3-phosphoethanolamine (n-C16:1) + H2O => Hexadecenoate (n-C16:1) + H+ + Sn-Glycero-3-phosphoethanolamine | periplasm | - | - | -
PLIPA2E181pp: Phospholipase A2 (phosphatidylethanolamine, n-C18:1) (periplasm) | H2O + Phosphatidylethanolamine (dioctadec-11-enoyl, n-C18:1) => Octadecenoate (n-C18:1) + 1-Acyl-sn-glycero-3-phosphoethanolamine (n-C18:1) + H+ | periplasm | - | - | -
LPLIPAL1E181pp: Lysophospholipase L1 (2-acylglycerophosphoethanolamine, n-C18:1) (periplasm) | 1-Acyl-sn-glycero-3-phosphoethanolamine (n-C18:1) + H2O => Octadecenoate (n-C18:1) + H+ + Sn-Glycero-3-phosphoethanolamine | periplasm | - | - | -
PSD161: Phosphatidylserine decarboxylase (n-C16:1) | H+ + Phosphatidylserine (dihexadec-9-enoyl, n-C16:1) => CO2 + Phosphatidylethanolamine (dihexadec-9enoyl, n-C16:1) | cytosol | 4.1.1.65 | - | -
PSSA140: Phosphatidylserine syntase (n-C14:0) | CDP-1,2-ditetradecanoylglycerol + ser-L => H+ + Phosphatidylserine (ditetradecanoyl, n-C14:0) + CMP C9H12N3O8P | cytosol | - | - | -
PSD140: Phosphatidylserine decarboxylase (n-C14:0) | H+ + Phosphatidylserine (ditetradecanoyl, n-C14:0) => CO2 + Phosphatidylethanolamine (ditetradecanoyl, n-C14:0) | cytosol | - | - | -
PSSA181: Phosphatidylserine syntase (n-C18:1) | CDP-1,2-dioctadec-11-enoylglycerol + ser-L => H+ + Phosphatidylserine (dioctadec-11-enoyl, n-C18:1) + CMP C9H12N3O8P | cytosol | 2.7.8.8 | - | -
PSD181: Phosphatidylserine decarboxylase (n-C18:1) | H+ + Phosphatidylserine (dioctadec-11-enoyl, n-C18:1) => CO2 + Phosphatidylethanolamine (dioctadec-11-enoyl, n-C18:1) | cytosol | 4.1.1.65 | - | -
CDAPPA180: CDP-Diacylglycerol pyrophostatase (n-C18:0) | CDP-1,2-dioctadecanoylglycerol + H2O => 2 H+ + CMP C9H12N3O8P + 1,2-dioctadecanoyl-sn-glycerol 3-phosphate | cytosol | 3.6.1.26 | - | -
DASYN180: CDP-diacylglycerol synthetase (n-C18:0) | CTP C9H12N3O14P3 + H+ + 1,2-dioctadecanoyl-sn-glycerol 3-phosphate => Diphosphate + CDP-1,2-dioctadecanoylglycerol | cytosol | 2.7.7.41 | - | -
PSSA180: Phosphatidylserine syntase (n-C18:0) | CDP-1,2-dioctadecanoylglycerol + ser-L => H+ + Phosphatidylserine (dioctadecanoyl, n-C18:0) + CMP C9H12N3O8P | cytosol | 2.7.8.8 | - | -
PAPA180: Phosphatidate phosphatase (n-C18:0) | H2O + 1,2-dioctadecanoyl-sn-glycerol 3-phosphate => Phosphate + 1,2-Diacyl-sn-glycerol (dioctadecanoyl, n-C18:0) | cytosol | - | - | -
DAGK141: Diacylglycerol kinase (n-C14:1) | 1,2-Diacyl-sn-glycerol (ditetradec-7-enoyl, n-C14:1) + ATP C10H12N5O13P3 => ADP C10H12N5O10P2 + H+ + 1,2-ditetradec-7-enoyl-sn-glycerol 3-phosphate | cytosol | - | - | -
DASYN141: CDP-diacylglycerol synthetase (n-C14:1) | CTP C9H12N3O14P3 + H+ + 1,2-ditetradec-7-enoyl-sn-glycerol 3-phosphate => CDP-1,2-ditetradec-7-enoylglycerol + Diphosphate | cytosol | 2.7.7.41 | - | -
PAPA141: Phosphatidate phosphatase (n-C14:1) | H2O + 1,2-ditetradec-7-enoyl-sn-glycerol 3-phosphate => 1,2-Diacyl-sn-glycerol (ditetradec-7-enoyl, n-C14:1) + Phosphate | cytosol | - | - | -